AGORA2 Streptococcus agalactiae CCUG 37739: Miscellaneous
Organism: Streptococcus agalactiae CCUG 37739
8 reactions and 11 genes.

reaction | equation | compartment | EC | gene rule | PMID
GLYALDPP: D-Glyceraldehyde 3-phosphate phosphatase | L-arginine + Glyceraldehyde 3-phosphate ⇌ H+ + L-N2-(2-Carboxyethyl)arginine + phosphate | cytosol | - | SAG0062_RS113120 or WP_000357884.1 or WP_001226236.1 or SAG0062_RS113005 | -
H2CO3D: Carboxylic Acid Dissociation | CO2 + H2O ⇌ H+ + Bicarbonate | cytosol | 4.2.1.1 | SAG0062_RS110920 or (WP_000214746.1 or WP_000683376.1) | -
OHNADOR: alcohol:NAD+ oxidoreductase | 2-Hydroxymethylnaphthalene + NAD+ ⇌ 2-Naphthaldehyde + H+ + NADH | cytosol | - | QOR44_RS07990 or SAG0062_RS116140 or SAG0062_RS116145 | -
OHOR: alcohol:NAD+ oxidoreductase | 1-Hydroxymethylnaphthalene + NAD+ ⇌ 1-Naphthaldehyde + H+ + NADH | cytosol | - | SAG0062_RS116145 or QOR44_RS07990 or SAG0062_RS116140 | -
POHNADOR: primary_alcohol:NAD+ oxidoreductase | Primary alcohol + NAD+ ⇌ Aldehyde + H+ + NADH | cytosol | - | QOR44_RS07990 or SAG0062_RS116140 or SAG0062_RS116145 | -
SOHOR: Secondary_alcohol:NAD+ oxidoreductase | Secondary alcohol + NAD+ ⇌ H+ + Ketone + NADH | cytosol | - | QOR44_RS07990 or SAG0062_RS116140 or SAG0062_RS116145 | -
r0610: CTP:D-Tagatose 6-Phosphate 1-Phosphotransferase | D-tagatofuranose 6-phosphate(2-) + CTP ⇌ D-tagatofuranose 1,6-bisphosphate(4-) + CDP + H+ | cytosol | - | SAG0062_RS115380 | -
r0611: ITP:D-Tagatose 6-Phosphate 1-Phosphotransferase | D-tagatofuranose 6-phosphate(2-) + ITP(3-) ⇌ D-tagatofuranose 1,6-bisphosphate(4-) + H+ + IDP(3-) | cytosol | - | SAG0062_RS115380 | -